Path2Models BMID000000141925: D-Glutamine and D-glutamate metabolism
Organism: Caulobacter segnis (strain ATCC 21756 / DSM 7131 / JCM 7823 / NBRC 15250 / LMG 17158 / TK0059)
7 reactions and 23 genes.
The model assigns no subsystems; reactions are grouped by the KEGG pathway of their KEGG reaction, so a group may be only a fragment of its pathway. Arrows are two-way because the pipeline did not curate directions.

1. L-Glutamine amidohydrolase (MNXR32746_i), EC 1.4.1.13, 1.4.7.1, 3.5.1.2, 3.5.1.38, 4.3.3.6, 6.3.5.4, 6.3.5.5
   H2O + L-glutamine zwitterion <=> NH4(+) + L-glutamate  (intracellular)
   Genes: Cseg_3881 or Cseg_0816 or Cseg_0823 or Cseg_2257 or MetaCyc_GHVG_960_MONOMER or MetaCyc_GHVG_978_MONOMER or MetaCyc_GHVG_2600_MONOMER or MetaCyc_GHVG_2856_MONOMER or MetaCyc_GHVG_2869_MONOMER or MetaCyc_GHVG_4149_MONOMER or MetaCyc_GHVG_3935_MONOMER or MetaCyc_GHVG_4150_MONOMER
   KEGG R00256

2. L-glutamate:NAD+ oxidoreductase (deaminating) (MNXR32818_i), EC 1.4.1.2, 1.4.1.3, 1.4.1.4
   H2O + NAD(+) + L-glutamate <=> H(+) + NADH(2-) + NH4(+) + 2-oxoglutarate  (intracellular)
   Genes: Cseg_0084 or Cseg_1459 or Cseg_4091 or Cseg_4092 or MetaCyc_GHVG_85_MONOMER
   KEGG R00243

3. L-Glutamate:NADP+ oxidoreductase (deaminating) (MNXR33333_i), EC 1.4.1.13, 1.4.1.2, 1.4.1.3, 1.4.1.4
   H2O + NADP(+) + L-glutamate <=> H(+) + NH4(+) + 2-oxoglutarate + NADPH  (intracellular)
   Genes: Cseg_0084 or Cseg_1459 or Cseg_4091 or Cseg_4092 or MetaCyc_GHVG_4149_MONOMER
   KEGG R00248

4. D-Glutamine amidohydrolase (MNXR6613_i), EC 3.5.1.2, 3.5.1.35, 3.5.1.38
   NH4(+) + D-glutamate <=> D-glutamine + H2O  (intracellular)
   Genes: Cseg_3881
   KEGG R01579

5. glutamate racemase (MNXR31606_i), EC 5.1.1.3
   L-glutamate <=> D-glutamate  (intracellular)
   Genes: Cseg_4212 or MetaCyc_GHVG_4271_MONOMER
   KEGG R00260

6. UDP-N-acetylmuramoyl-L-alanine:D-glutamate ligase(ADP-forming) (MNXR5205_i), EC 6.3.2.9
   H(+) + ADP + phosphate + UDP-N-acetylmuramoyl-L-alanyl-D-glutamate(4-) <=> UDP-N-acetylmuramoyl-L-alaninate(3-) + ATP + D-glutamate  (intracellular)
   Genes: Cseg_1132 or MetaCyc_GHVG_1153_MONOMER
   KEGG R02783

7. UDP-N-acetylmuramate:L-alanine ligase (ADP-forming) (MNXR55986_i), EC 6.3.2.8
   H(+) + UDP-N-acetylmuramoyl-L-alaninate(3-) + ADP + phosphate <=> ATP + L-alanine zwitterion + UDP-N-acetyl-alpha-D-muramate  (intracellular)
   Genes: Cseg_1143 or MetaCyc_GHVG_1164_MONOMER
   KEGG R03193

Genes: Cseg_0084, Cseg_1459, Cseg_4091, Cseg_4092, MetaCyc_GHVG_85_MONOMER, Cseg_3881, Cseg_0816, Cseg_0823, Cseg_2257, MetaCyc_GHVG_960_MONOMER, MetaCyc_GHVG_978_MONOMER, MetaCyc_GHVG_2600_MONOMER, MetaCyc_GHVG_2856_MONOMER, MetaCyc_GHVG_2869_MONOMER, MetaCyc_GHVG_4149_MONOMER, MetaCyc_GHVG_3935_MONOMER, MetaCyc_GHVG_4150_MONOMER, Cseg_1143, MetaCyc_GHVG_1164_MONOMER, Cseg_1132, MetaCyc_GHVG_1153_MONOMER, Cseg_4212, MetaCyc_GHVG_4271_MONOMER